C4 photosynthetic carbon assimilation cycle, NAD-ME type in an organism or community that the file does not name
Subsystem of filtered-Reactions.tbl (DriesClose/Validation-PaRMMoSaHN), a genome-scale metabolic model of an organism or community that the file does not name. It holds 10 reactions and 7 genes.

1. (S)-malate:NAD+ oxidoreductase (decarboxylating), EC 1.1.1.38
   NAD + L-Malate => CO2 + Pyruvate + NADH  (cytosol)
   Genes: HFBJIN_20495 or HFBJIN_26290
   KEGG R00214; MetaNetX MNXR101446

2. ATP:pyruvate,phosphate phosphotransferase, EC 2.7.9.1
   Phosphate + Pyruvate + ATP => PPi + 2 H+ + AMP + Phosphoenolpyruvate  (cytosol)
   Genes: HFBJIN_04710
   KEGG R00206; MetaNetX MNXR103107

3. L-Aspartate:2-oxoglutarate aminotransferase, EC 2.6.1.1
   2-Oxoglutarate + L-Aspartate <=> L-Glutamate + Oxaloacetate  (cytosol)
   Genes: HFBJIN_09260 or HFBJIN_21080 or HFBJIN_22180
   KEGG R00355; MetaNetX MNXR96079

4. L-Phenylalanine:2-oxoglutarate aminotransferase, EC 2.6.1.1, 2.6.1.57, 2.6.1.27
   2-Oxoglutarate + L-Phenylalanine <=> L-Glutamate + Phenylpyruvate  (cytosol)
   Genes: HFBJIN_09260 or HFBJIN_21080 or HFBJIN_22180
   MetaNetX MNXR102631

5. L-Tyrosine:2-oxoglutarate aminotransferase, EC 2.6.1.1
   2-Oxoglutarate + L-Tyrosine <=> L-Glutamate + p-hydroxyphenylpyruvate  (cytosol)
   Genes: HFBJIN_09260 or HFBJIN_21080 or HFBJIN_22180
   KEGG R00734; MetaNetX MNXR105000

6. L-Cysteine:2-oxoglutarate aminotransferase, EC 2.6.1.1
   2-Oxoglutarate + L-Cysteine <=> L-Glutamate + Mercaptopyruvate  (cytosol)
   Genes: HFBJIN_09260 or HFBJIN_21080 or HFBJIN_22180
   KEGG R00895, R00896; MetaNetX MNXR96990

7. L-Cysteate:2-oxoglutarate aminotransferase, EC 2.6.1.1
   2-Oxoglutarate + L-Cysteate <=> L-Glutamate + 3-Sulfopyruvate  (cytosol)
   Genes: HFBJIN_09260 or HFBJIN_21080 or HFBJIN_22180
   KEGG R02433; MetaNetX MNXR95161

8. 3-Sulfino-L-alanine:2-oxoglutarate aminotransferase, EC 2.6.1.1
   2-Oxoglutarate + 3-Sulfinoalanine <=> L-Glutamate + 3-Sulfinopyruvate  (cytosol)
   Genes: HFBJIN_09260 or HFBJIN_21080 or HFBJIN_22180
   KEGG R02619; MetaNetX MNXR107620

9. L-erythro-4-Hydroxyglutamate:2-oxoglutarate aminotransferase, EC 2.6.1.1
   2-Oxoglutarate + (2S,4R)-2-amino-4-hydroxypentanedioate <=> L-Glutamate + (2R)-2-hydroxy-4-oxopentanedioate  (cytosol)
   Genes: HFBJIN_09260 or HFBJIN_21080 or HFBJIN_22180

10. oxaloacetate carboxy-lyase (pyruvate-forming), EC 1.1.1.38
   H+ + Oxaloacetate => CO2 + Pyruvate  (cytosol)
   Genes: HFBJIN_25400 or HFBJIN_20495 or HFBJIN_26290
   KEGG R00217; MetaNetX MNXR102097